S-adenosyl-L-methionine salvage I in Ectocarpus
Subsystem of 16bestgem Ectocarpus sp6 SP, a genome-scale metabolic model of Ectocarpus. It holds 3 reactions and 4 genes.

1. S-Adenosyl-L-homocysteine homocysteinylribohydrolase (ADENOSYLHOMOCYSTEINE-NUCLEOSIDASE-RXN)
   S-adenosyl-L-homocysteine + H2O => S-ribosyl-L-homocysteine + adenine  (cytosol)
   Genes: Ecto_sp6_S_contig37_10755_1

2. 5-methyltetrahydropteroyltri-L-glutamate:L-homocysteine S-methyltransferase (HOMOCYSMET-RXN)
   5-methyltetrahydropteroyl tri-L-glutamate + L-homocysteine => tetrahydropteroyl tri-L-glutamate + L-methionine  (cytosol)
   Genes: (Ecto_sp6_S_contig64_15281_1) or (Ecto_sp6_S_contig16_4377_1)

3. ATP:L-methione S-adenosyltransferase (S-ADENMETSYN-RXN)
   ATP + L-methionine + H2O => S-adenosyl-L-methionine + phosphate + diphosphate  (cytosol)
   Genes: Ecto_sp6_S_contig52_13785_1